One subsystem of AGORA2 Cutibacterium acnes J165, a genome-scale metabolic model of Cutibacterium acnes J165, version 2.01: 13 reactions and 14 genes.

- 5-amino-1-(5-phospho-D-ribosyl)imidazole-4-carboxylate + H+ => 5-amino-1-(5-phospho-D-ribosyl)imidazole + CO2 in the cytosol. 5aizc decarboxylase (EC 4.1.1.21), encoded by (HMPREF9207_RS03385 and HMPREF9207_RS03380) or HMPREF9207_RS03380 or HMPREF9207_RS03385.
- 5-Hydroxyisourate + H2O <=> 5-Hydroxy-2-oxo-4-ureido-2,5-dihydro-1H-imidazole-5-carboxylate + H+ in the cytosol. 5-Hydroxyisourate amidohydrolase, encoded by WP_002515650.1 or HMPREF9207_RS07825.
- Adenosine + H2O + H+ => Inosine + Ammonium in the cytosol. Adenosine Deaminase (EC 3.5.4.4), encoded by HMPREF9207_RS03245 or WP_002519568.1.
- Inosine + phosphate <=> Hypoxanthine + alpha-D-Ribose 1-phosphate in the cytosol. Purine-Nucleoside Phosphorylase (Inosine) (EC 2.4.2.1, 2.4.2.15), encoded by HMPREF9207_RS03290 or WP_002519602.1.
- Deoxyinosine + phosphate <=> 2-Deoxy-D-ribose 1-phosphate + Hypoxanthine in the cytosol. Purine-Nucleoside Phosphorylase (Deoxyinosine) (EC 2.4.2.1, 2.4.2.4), encoded by HMPREF9207_RS03290 or WP_002519602.1.
- 2-deoxyadenosine + phosphate <=> 2-Deoxy-D-ribose 1-phosphate + Adenine in the cytosol. Purine-Nucleoside Phosphorylase (Deoxyadenosine) (EC 2.4.2.1), encoded by HMPREF9207_RS03290 or WP_002519602.1.
- Deoxyguanosine + phosphate <=> 2-Deoxy-D-ribose 1-phosphate + Guanine in the cytosol. Purine-Nucleoside Phosphorylase (Deoxyguanosine) (EC 2.4.2.1, 2.4.2.4), encoded by HMPREF9207_RS03290 or WP_002519602.1.
- Guanine + H2O + H+ => Ammonium + Xanthine in the cytosol. Guanine Deaminase (EC 3.5.4.3), encoded by WP_002519568.1 or HMPREF9207_RS03245.
- Diphosphate + Xanthosine 5-phosphate <=> 5-Phospho-alpha-D-ribose 1-diphosphate + Xanthine in the cytosol. Xanthine phosphoribosyltransferase, reversible (EC 2.4.2.22, 2.4.2.8), encoded by HMPREF9207_RS00500 or HMPREF9207_RS09905.
- Guanosine + phosphate <=> Guanine + alpha-D-Ribose 1-phosphate in the cytosol. Purine-Nucleoside Phosphorylase (Guanosine) (EC 2.4.2.1, 2.4.2.15), encoded by HMPREF9207_RS03290 or WP_002519602.1.
- Nebularine + phosphate <=> Purine + alpha-D-Ribose 1-phosphate in the cytosol. Purine nucleoside:orthophosphate ribosyltransferase, encoded by WP_002519602.1.
- Adenosine + H2O => Adenine + D-ribose in the cytosol. adenosine hydrolase (EC 3.2.2.8), encoded by HMPREF9207_RS0111385 or WP_002519490.1.
- H2O + IMP => Inosine + phosphate in the cytosol. 5-Nucleotidase (IMP) (EC 3.1.3.5, 3.1.3.99), encoded by HMPREF9207_RS04705 or HMPREF9207_RS04710.

Subsystem: Purine catabolism